Glycolysis / Gluconeogenesis in an organism or community that the file does not name
Subsystem of iCyj826 (Fxe/biomodels), a genome-scale metabolic model of an organism or community that the file does not name. It holds 20 reactions and 25 genes.
The model file names no subsystems; reactions are grouped by the subsystem or pathway that their identifiers have in BiGG, VMH, KEGG or MetaCyc, so a group may be only a fragment of its pathway.

- ATP + D-fructose-6-phosphate -> H+ + ADP + D-fructose-1,6-bisphosphate in the cytosol. phosphofructokinase (EC 2.7.1.11), encoded by Cyan7822_3033 or Cyan7822_0159.
- 2-Phospho-D-glycerate <-> H2O + Phosphoenolpyruvate in the cytosol. 2-Phospho-D-glycerate hydro-lyase (EC 4.2.1.11), encoded by Cyan7822_1633.
- H+ + ADP + Phosphoenolpyruvate -> Pyruvate + ATP in the cytosol. ATP:pyruvate O2-phosphotransferase (EC 2.7.1.40), encoded by Cyan7822_5122 or Cyan7822_1523.
- CO2 + 2-Hydroxyethyl-ThPP <-> Pyruvate + H+ + TPP in the cytosol. pyruvate:thiamin diphosphate acetaldehydetransferase (EC 1.2.4.1), encoded by Cyan7822_1703 and Cyan7822_2730.
- NAD + L-Lactate <-> NADH + Pyruvate + H+ in the cytosol. (S)-Lactate:NAD+ oxidoreductase (EC 1.1.1.27), encoded by Cyan7822_4413.
- NADP + Ethanol <-> H+ + NADPH + Acetaldehyde in the cytosol. Ethanol:NADP+ oxidoreductase (EC 1.1.1.2), encoded by Cyan7822_3470 or Cyan7822_3027.
- H2O + NAD + Acetaldehyde -> NADH + 2 H+ + Acetate in the cytosol. Acetaldehyde:NAD+ oxidoreductase (EC 1.2.1.3), encoded by Cyan7822_5005.
- ATP + Acetate + CoA -> PPi + AMP + Acetyl-CoA in the cytosol. Acetate:CoA ligase (AMP-forming) (EC 6.2.1.1), encoded by Cyan7822_0764.
- Acetyl-CoA + Dihydrolipoamide <-> CoA + S-Acetyldihydrolipoamide in the cytosol. acetyl-CoA:enzyme N6-(dihydrolipoyl)lysine S-acetyltransferase (EC 2.3.1.12), encoded by Cyan7822_4864.
- H2O + NADP + Acetaldehyde -> 2 H+ + NADPH + Acetate in the cytosol. Acetaldehyde:NADP+ oxidoreductase (EC 1.2.1.4), encoded by Cyan7822_5005.
- 2-Phospho-D-glycerate <-> 3-Phosphoglycerate in the cytosol. 2-Phospho-D-glycerate 2,3-phosphomutase (EC 5.4.2.1), encoded by Cyan7822_3393 or Cyan7822_5767 or Cyan7822_5279.
- ATP + 3-Phosphoglycerate <-> ADP + 1,3-Bisphospho-D-glycerate in the cytosol. ATP:3-phospho-D-glycerate 1-phosphotransferase (EC 2.7.2.3), encoded by Cyan7822_1455.
- NADH + H+ + 1,3-Bisphospho-D-glycerate -> NAD + Phosphate + Glyceraldehyde3-phosphate in the cytosol. D-Glyceraldehyde-3-phosphate:NAD+ oxidoreductase(phosphorylating) (EC 1.2.1.12), encoded by Cyan7822_4423.
- Glyceraldehyde3-phosphate <-> Glycerone-phosphate in the cytosol. D-Glyceraldehyde-3-phosphate ketol-isomerase (EC 5.3.1.1), encoded by Cyan7822_1688.
- H+ + NADPH + 1,3-Bisphospho-D-glycerate -> Phosphate + NADP + Glyceraldehyde3-phosphate in the cytosol. D-Glyceraldehyde-3-phosphate:NADP+ oxidoreductase(phosphorylating) (EC 1.2.1.13), encoded by Cyan7822_4423.
- Oxaloacetate + ATP -> ADP + CO2 + Phosphoenolpyruvate in the cytosol. ATP:oxaloacetate carboxy-lyase (transphosphorylating) (EC 4.1.1.49), encoded by Cyan7822_5417.
- Lipoamide + 2-Hydroxyethyl-ThPP -> TPP + S-Acetyldihydrolipoamide in the cytosol. 2-(alpha-Hydroxyethyl)thiamine diphosphate:lipoamide (EC 1.2.4.1), encoded by Cyan7822_1703 and Cyan7822_2730.
- 5 Phosphate + Glycogen -> H2O + 5 Glucose-1-phosphate in the cytosol. glycogen phosphorylase (EC 2.4.1.1), encoded by Cyan7822_2294 or Cyan7822_2322.
- Glucose-1-phosphate <-> D-glucose-6-phosphate in the cytosol. alpha-D-Glucose 1-phosphate 1,6-phosphomutase (EC 5.4.2.2), encoded by Cyan7822_2491.
- Ethanol + Pyrroloquinoline-quinone -> Acetaldehyde + PQQH2 in the cytosol. alcohol dehydrogenase, forward rxn (ethanol -> acetaldehyde) (EC 1.1.1.1), encoded by (Cyan7822_1604) and (Cyan7822_3475).